One subsystem of 1261069.4 (emmamglass/bacterialvaginosis_interactions), a genome-scale metabolic model of Gardnerella vaginalis JCP8481A: 61 reactions and 57 genes.
The model file names no subsystems; reactions are grouped by the subsystem or pathway that their identifiers have in BiGG, VMH, KEGG or MetaCyc, so a group may be only a fragment of its pathway.
Identifiers like gva:HMPREF0424_1030 are KEGG genes, often of other species, which seem to stand in for this genome's matching genes.

- L-Aspartate + 5'-Phosphoribosyl-4-carboxy-5-aminoimidazole + ATP => SAICAR + ADP + Phosphate + 2 H+ in the cytosol. Phosphoribosylaminoimidazole-Succinocarboxamide Synthetase (EC 6.3.2.6), encoded by gva:HMPREF0424_1030.
- SAICAR <=> Fumarate + AICAR in the cytosol. 6-N-(1,2-Dicarboxyethyl)Amp Amp-Lyase (EC 4.3.2.2), encoded by gva:HMPREF0424_0707.
- Adenylosuccinate <=> AMP + Fumarate in the cytosol. 6-N-(1,2-dicarboxyethyl)AMP AMP-lyase (EC 4.3.2.2), encoded by gva:HMPREF0424_0707.
- 10-Formyltetrahydrofolate + AICAR <=> FAICAR + Tetrahydrofolate in the cytosol. 10-Formyltetrahydrofolate:5'-phosphoribosyl-5-amino-4- (EC 2.1.2.3), encoded by gva:HMPREF0424_0832.
- 10-Formyltetrahydrofolate + GAR <=> H+ + Tetrahydrofolate + N-Formyl-GAR in the cytosol. Phosphoribosylglycinamide Formyltransferase (EC 2.1.2.2), encoded by gva:HMPREF0424_1029.
- H2O + ATP + L-Glutamine + N-Formyl-GAR => ADP + Phosphate + L-Glutamate + H+ + 5'-Phosphoribosylformylglycinamidine in the cytosol. Phosphoribosylformylglycinamidine Synthase (EC 6.3.5.3), encoded by gva:HMPREF0424_1031.
- 5'-Phosphoribosylformylglycinamidine + ATP <=> AIR + ADP + Phosphate + H+ in the cytosol. Phosphoribosylformylglycinamidine Cyclo-Ligase (EC 6.3.3.1), encoded by gva:HMPREF0424_1033 or ruk:A4V00_16220 or erm:EYR00_11420 or clt:CM240_2724.
- ATP + H2CO3 + AIR => 5-phosphoribosyl-5-carboxyaminoimidazole + ADP + Phosphate + 2 H+ in the cytosol. 5-Amino-1-(5-Phospho-D-Ribosyl)Imidazole:Carbon-Dioxide Ligase (Adp-Forming) (EC 6.3.4.18), encoded by gva:HMPREF0424_1039.
- FAICAR => H2O + IMP in the cytosol. IMP 1,2-hydrolase (decyclizing) (EC 2.1.2.3, 3.5.4.10), encoded by gva:HMPREF0424_0832.
- H2O + NAD + IMP <=> NADH + H+ + XMP in the cytosol. IMP dehydrogenase (EC 1.1.1.205), encoded by gva:HMPREF0424_0814 or gva:HMPREF0424_1082.
- ATP + NH3 + XMP => PPi + AMP + 3 H+ + GMP in the cytosol. Gmp Synthetase (EC 6.3.4.1, 6.3.5.2), encoded by gva:HMPREF0424_0626.
- ATP + H+ + GMP <=> ADP + GDP in the cytosol. Guanylate Kinase (EC 2.7.4.8), encoded by gva:HMPREF0424_0915.
- H2O + GMP <=> Phosphate + Guanosine in the cytosol. 5'-AMP nucleotidase (EC 3.1.3.5), encoded by bana:BARAN1_0251.
- Guanosine + H2O <=> Guanine + beta-D-Ribofuranose in the cytosol. Guanosine ribohydrolase (EC 3.2.2.1), encoded by gva:HMPREF0424_1044 or gva:HMPREF0424_0577 or gvg:HMPREF0421_21146.
- PRPP + Guanine => PPi + H+ + GMP in the cytosol. Diphosphate 5-Phospho-Alpha-D-Ribosyltransferase (EC 2.4.2.22, 2.4.2.7, 2.4.2.8), encoded by gva:HMPREF0424_0834 or syf:Synpcc7942_2454 or gva:HMPREF0424_0364 or gva:HMPREF0424_1133.
- H2O + H+ + Guanine => NH3 + XAN in the cytosol. Guanine Deaminase (EC 3.5.4.3), encoded by rru:Rru_A0650.
- Xanthosine + H2O <=> XAN + D-Ribose in the cytosol. RXN0-363 (EC 3.2.2.1, 3.2.2.8), encoded by gva:HMPREF0424_1044 or gva:HMPREF0424_0577 or gvg:HMPREF0421_21146.
- PRPP + XAN => PPi + H+ + XMP in the cytosol. Xmp:Pyrophosphate Phosphoribosyltransferase (EC 2.4.2.22, 2.4.2.8), encoded by gva:HMPREF0424_0364 or gva:HMPREF0424_1133.
- H2O + ATP + L-Glutamine + XMP => PPi + AMP + L-Glutamate + 3 H+ + GMP in the cytosol. GMP synthase (EC 6.3.5.2), encoded by gva:HMPREF0424_0626.
- H2O + XMP => Phosphate + Xanthosine in the cytosol. Xanthosine 5'-Phosphate Phosphohydrolase (EC 3.1.3.5), encoded by bana:BARAN1_0251.
- Inosine + H2O <=> HYXN + beta-D-Ribofuranose in the cytosol. Inosinase (EC 3.2.2.1, 3.2.2.2), encoded by gva:HMPREF0424_1044 or gva:HMPREF0424_0577 or gvg:HMPREF0421_21146.
- PRPP + HYXN => PPi + H+ + IMP in the cytosol. Hypoxanthine Phosphoribosyltransferase (EC 2.4.2.8), encoded by gva:HMPREF0424_1133.
- GTP + L-Aspartate + IMP => Adenylosuccinate + Phosphate + GDP + 2 H+ in the cytosol. ADENYLOSUCCINATE-SYNTHASE-RXN (EC 6.3.4.4), encoded by gva:HMPREF0424_0115.
- H2O + IMP <=> Phosphate + Inosine in the cytosol. 5'-AMP nucleotidase (EC 3.1.3.5, 3.1.3.99), encoded by bana:BARAN1_0251.
- Adenosine + H2O <=> Adenine + beta-D-Ribofuranose in the cytosol. N-Ribosyladenine Ribohydrolase (EC 3.2.2.1, 3.2.2.7), encoded by gva:HMPREF0424_1044 or gva:HMPREF0424_0577 or gvg:HMPREF0421_21146.
- Adenine + PRPP => PPi + AMP + H+ in the cytosol. ADENPRIBOSYLTRAN-RXN (EC 2.4.2.7, 2.4.2.8), encoded by gva:HMPREF0424_0834 or syf:Synpcc7942_2454 or gva:HMPREF0424_1133.
- H2O + AMP <=> alpha-D-Ribose 5-phosphate + Adenine in the cytosol. Amp Phosphoribohydrolase (EC 3.2.2.4), encoded by prag:EKN56_03970.
- L-Glutamine + PRPP + H2O => 5-Phosphoribosylamine + PPi + L-Glutamate + H+ in the cytosol. Glutamine Ribosylpyrophosphate 5-Phosphate Amidotransferase (EC 2.4.2.14), encoded by gva:HMPREF0424_1032.
- ATP + Glycine + 5-Phosphoribosylamine => ADP + Phosphate + H+ + GAR in the cytosol. Phosphoribosylglycinamide Synthetase (EC 6.3.4.13), encoded by gvg:HMPREF0421_20877.
- GDP + trdrd <=> dGDP + H2O + trdox in the cytosol. 2'-Deoxyguanosine 5'-diphosphate:oxidized-thioredoxin (EC 1.17.4.1), encoded by gva:HMPREF0424_0177 or kcr:Kcr_0134 or gva:HMPREF0424_0176 or jpo:G7058_09485.
- Phosphoenolpyruvate + H+ + dGDP <=> dGTP + Pyruvate in the cytosol. dATP:pyruvate O2-phosphotransferase (EC 2.7.1.40), encoded by gva:HMPREF0424_0607.
- GDP + Phosphoenolpyruvate + H+ <=> Pyruvate + GTP in the cytosol. GTP:pyruvate 2-O-phosphotransferase (EC 2.7.1.40), encoded by gva:HMPREF0424_0607.
- Phosphoenolpyruvate + H+ + dADP <=> dATP + Pyruvate in the cytosol. dATP:pyruvate 2-O-phosphotransferase (EC 2.7.1.40), encoded by gva:HMPREF0424_0607.
- H2O + dGTP => dGMP + PPi + 2 H+ in the cytosol. 2'-Deoxyguanosine 5'-triphosphate diphosphohydrolase (EC 3.6.1.-, 3.6.1.19), encoded by cst:CLOST_0588 or gva:HMPREF0424_0340.
- ATP + H+ + dGMP <=> ADP + dGDP in the cytosol. Dgmp Phosphotransferase (EC 2.7.4.12, 2.7.4.8), encoded by gva:HMPREF0424_0915.
- H2O + dGMP => Phosphate + Deoxyguanosine in the cytosol. 2'-Deoxyguanosine 5'-monophosphate phosphohydrolase (EC 3.1.3.5), encoded by bana:BARAN1_0251.
- H2O + dGTP <=> Deoxyguanosine + Triphosphate + H+ in the cytosol. dGTP triphosphohydrolase (EC 3.1.5.1), encoded by gva:HMPREF0424_1051.
- ADP + trdrd <=> dADP + H2O + trdox in the cytosol. 2'-Deoxyadenosine 5'-diphosphate:oxidized-thioredoxin (EC 1.17.4.1), encoded by gva:HMPREF0424_0177 or kcr:Kcr_0134 or gva:HMPREF0424_0176 or jpo:G7058_09485.
- ATP + H+ + dAMP <=> ADP + dADP in the cytosol. Atp:Damp Phosphotransferase (EC 2.7.4.11, 2.7.4.3), encoded by gva:HMPREF0424_0272.
- ATP => cAMP + PPi + H+ in the cytosol. Adenylate Cyclase, Nucleus (EC 4.6.1.1), encoded by ter:Tery_3412 or arp:NIES39_A07050 or rhz:RHPLAN_22740 or aba:Acid345_2395 or rhl:LPU83_pLPU83d0820.
- GTP => cGMP + PPi + H+ in the cytosol. Guanylate Cyclase, Nucleus (EC 4.6.1.1, 4.6.1.2), encoded by ter:Tery_3412 or arp:NIES39_A07050 or rhz:RHPLAN_22740 or aba:Acid345_2395 or rhl:LPU83_pLPU83d0820.
- dITP + H2O => dIMP + PPi + 2 H+ in the cytosol. 2'-Deoxyinosine-5'-triphosphate pyrophosphohydrolase (EC 3.6.1.-, 3.6.1.19), encoded by cst:CLOST_0588 or gva:HMPREF0424_0340.
- H2O + GTP => GMP + PPi + 2 H+ in the cytosol. GTP diphosphohydrolase (diphosphate-forming) (EC 3.6.1.19, 3.6.1.8), encoded by cst:CLOST_0588 or gva:HMPREF0424_0340.
- ITP + H2O => IMP + PPi + 2 H+ in the cytosol. Inosine 5'-triphosphate pyrophosphohydrolase (EC 3.6.1.-, 3.6.1.19, 3.6.1.8), encoded by cst:CLOST_0588 or gva:HMPREF0424_0340.
- 5-Amino-4-imidazolecarboxyamide + PRPP => AICAR + PPi + H+ in the cytosol. 1-(5'-Phosphoribosyl)-5-Amino-4-Imidazolecarboxamide:Pyrophosphate Phosphoribosyltransferase (EC 2.4.2.7), encoded by gva:HMPREF0424_0834 or syf:Synpcc7942_2454.
- H2O + ATP => ADP + Phosphate + H+ in the cytosol. 3.6.4.9-RXN (EC 3.6.1.15, 3.6.1.3, 3.6.1.5), encoded by saf:SULAZ_1426 or cki:Calkr_2296 or opr:Ocepr_0567 or mbur:EQU24_09900.
- APS + PPi => Sulfate + ATP in the cytosol. Sulfate Adenylyltransferase (EC 2.7.7.4), encoded by abq:ABAZ39_06030 or gak:X907_0578 or azt:TSH58p_03810 or rpe:RPE_1761 or pmob:HG718_01310.
- ATP + APS <=> 3-phosphoadenylylsulfate + ADP + H+ in the cytosol. Adenylylsulfate Kinase (EC 2.7.1.25), encoded by abq:ABAZ39_06030 or gak:X907_0578 or azt:TSH58p_03810 or rpe:RPE_1761 or pmob:HG718_01310.
- 5'-Phosphoribosyl-4-carboxy-5-aminoimidazole => 5-phosphoribosyl-5-carboxyaminoimidazole + H+ in the cytosol. 5-carboxyamino-1-(5-phospho-D-ribosyl)imidazole carboxymutase (EC 5.4.99.18), encoded by gva:HMPREF0424_1038.
- ATP + GTP <=> AMP + 2 H+ + Guanosine 5'-triphosphate,3'-diphosphate in the cytosol. Gtp Diphosphokinase (EC 2.7.6.5), encoded by gva:HMPREF0424_1091 or gva:HMPREF0424_0704.
- Guanosine 5'-triphosphate,3'-diphosphate + H2O => Guanosine 3',5'-bis(diphosphate) + Phosphate + H+ in the cytosol. Guanosine-5'-Triphosphate,3'-Diphosphate Pyrophosphatase (EC 3.6.1.11, 3.6.1.40), encoded by gva:HMPREF0424_0667.
- H2O + Guanosine 3',5'-bis(diphosphate) => PPi + GDP in the cytosol. Guanosine-3',5'-bis(diphosphate) 3'-pyrophosphohydrolase (EC 3.1.7.2), encoded by gva:HMPREF0424_0704.
- XppppX + H2O => H+ + XMP + XTP in the cytosol. P1,P4-Bis(5'-nucleosyl)-tetraphosphate nucleotidohydrolase (EC 3.6.1.17), encoded by pas:Pars_2202 or tth:TT_C1859.
- XTP + H2O => XMP + PPi + 2 H+ in the cytosol. XTP pyrophosphohydrolase (EC 3.6.1.-, 3.6.1.19, 3.6.1.66), encoded by cst:CLOST_0588 or gva:HMPREF0424_0340.
- GppppG + H2O => GTP + H+ + GMP in the cytosol. Bis(5'-Nucleosyl)-Tetraphosphatase (Asymmetrical) (EC 3.6.1.17), encoded by pas:Pars_2202 or tth:TT_C1859.
- H2O + AMP => Phosphate + Adenosine in the cytosol. 5'-Nucleotidase (EC 3.1.3.5), encoded by bana:BARAN1_0251.
- dAMP + H2O => Deoxyadenosine + Phosphate in the cytosol. 2'-Deoxyadenosine 5'-monophosphate phosphohydrolase (EC 3.1.3.5), encoded by bana:BARAN1_0251.
- ATP + APS => Sulfate + H+ + AppppA in the cytosol. APS:ATP adenylyltransferase (EC 2.7.7.53), encoded by cef:CE0265.
- AppppA + H2O <=> ATP + AMP + H+ in the cytosol. P1,P4-Bis(5'-Adenosyl)-Tetraphosphate Adenylohydrolase (EC 3.6.1.17, 3.6.1.61), encoded by pas:Pars_2202 or tth:TT_C1859.
- ATP + ADP => Phosphate + H+ + AppppA in the cytosol. ADP:ATP adenylyltransferase (EC 2.7.7.53), encoded by cef:CE0265.
- ATP + AMP + H+ <=> 2 ADP in the cytosol. Adenylokinase (EC 2.7.4.3), encoded by gva:HMPREF0424_0272.

Subsystem: Purine metabolism